Organism: Saccharomyces cerevisiae
Category: Metabolite Pathway / Metabolic

Summary:
The biosynthesis of cardiolipin (CL) begins in the endoplasmic reticulum. Glycerone phosphate interacts with an NADPH resulting in the release of NADP and glycerol 3-phosphate. Glycerol 3-phosphate reacts with glycerol-3-phosphate O-acyltransferase resulting in the release of 1-acyl-sn-glycerol 3-phosphate (lysophosphatidic acid or LysoPA). The resulting compound reacts with an acyl-CoA via lysophosphatidate acyltransferase, resulting in the release of a phosphatidic acid (PA or 1,2-diacyl-sn-glycerol 3-phosphate). Phosphatidic acid is transported to the mitochondrial outer membrane. Once in, it gets transported into the mitochondrial inner membrane. The phosphatidic acid reacts with cytidine triphosphate through a phosphatidate cytidyltransferase resulting in the release of a CDP-diacylglycerol (CDP-DG). The resulting compound reacts with a glycerol 3-phosphate through a CDP-diacylglycerol-glycerol-3-phosphate 3-phosphatidyltransferase resulting in the release of cytidine monophosphate and phosphatidylglycerophosphate (PGP). PGP reacts with phosphatidylglycerophosphatase GEP4 resulting in the release of phosphatidylglycerol (PG). PG reacts with a CDP-DG through a cardiolipin synthase resulting in the release of CL and cytidine monophosphate. Cardiolipin remodelling begins with the removal of an acyl chain to form 1-monolysocardiolipin (1-MLCL) via the lipase Cld1p. This is followed by the enzyme Taz1p transferring an acyl chain from a phospholipid (e.g. phosphatidylcholine) to reform cardiolipin.

Proteins:
Glycerol-3-phosphate O-acyltransferase 2 (GPT2, P36148); Glycerol-3-phosphate O-acyltransferase 1 (SCT1, P32784); acyl-CoA:lyso-phospholipid acyltransferase (ALE1, Q08548); Probable 1-acyl-sn-glycerol-3-phosphate acyltransferase (SLC1, P33333); Lipase 4 (TGL4, P36165); Lysophosphatidic acid:oleoyl-CoA acyltransferase 1 (LOA1, Q06508); Lipase 5 (TGL5, Q12043); CDP-diacylglycerol--glycerol-3-phosphate 3-phosphatidyltransferase (PGS1, P25578); Phosphatidate cytidylyltransferase, mitochondrial (TAM41, P53230); Phosphatidylglycerophosphatase GEP4, mitochondrial (GEP4, P38812); Protein UPS1, mitochondrial (UPS1, Q05776); Mitochondrial distribution and morphology protein 34 (MDM34, P53083); Phosphatidate cytidylyltransferase (CDS1, P38221); Mitochondrial distribution and morphology protein 35 (MDM35, O60200); Maintenance of mitochondrial morphology protein 1 (MMM1, P41800); Mitochondrial distribution and morphology protein 10 (MDM10, P18409); Mitochondrial distribution and morphology protein 12 (MDM12, Q92328); Cardiolipin synthase (CMP-forming) (CRD1, Q07560); lipase Cldp1 (CENPK1137D_3078, N1P9W4); transacylase Taz1p (CENPK1137D_1833, N1NWI7)

Metabolites:
(2E)-Hexadecenoyl-CoA; 1-MLCL(0:0/16:0/16:0/16:0); 1-palmitoylglycerol 3-phosphate; 2-MLCL(16:0/16:0/16:0/0:0); CDP-DG(14:1(9Z)/18:1(11Z)); CDP-DG(16:0/16:0); CL(14:1(9Z)/18:1(11Z)/18:1(9Z)/22:1(11Z)); Coenzyme A; Cytidine monophosphate; Cytidine triphosphate; Glycerol 3-phosphate; Glycerone phosphate; Hydrogen Ion; NADP; NADPH; PA(14:1(9Z)/18:1(11Z)); PG(14:1(9Z)/18:1(11Z)); PGP(14:1(9Z)/18:1(11Z)); Palmityl-CoA; Phosphate; Pyrophosphate; Water

Reactions and transport:
1. Hydrogen Ion + Glycerone phosphate + NADPH => NADP + Glycerol 3-phosphate
2. (2E)-Hexadecenoyl-CoA + Glycerol 3-phosphate => Coenzyme A + 1-palmitoylglycerol 3-phosphate; catalysed by Glycerol-3-phosphate O-acyltransferase (GPT2, SCT1)
3. Palmityl-CoA + 1-palmitoylglycerol 3-phosphate => Coenzyme A + PA(14:1(9Z)/18:1(11Z)); catalysed by oleoyl-CoA: lysophosphatidate acyltransferase (LOA1, ALE1, TGL4, SLC1, TGL5)
4. Transport: PA(14:1(9Z)/18:1(11Z)) [Endoplasmic Reticulum] => PA(14:1(9Z)/18:1(11Z)) [Mitochondrial Outer Membrane]; transporter: ERMES COMPLEX (MMM1, MDM12, MDM10, MDM34)
5. Transport: PA(14:1(9Z)/18:1(11Z)) [Mitochondrial Outer Membrane] => PA(14:1(9Z)/18:1(11Z)) [Inner Membrane]; transporter: Ups1/Mdm35p heterodimer (UPS1, MDM35)
6. Cytidine triphosphate + PA(14:1(9Z)/18:1(11Z)) + Hydrogen Ion => CDP-DG(14:1(9Z)/18:1(11Z)) + Pyrophosphate; catalysed by Phosphatidate cytidylyltransferase (CDS1, TAM41); EC 2.7.7.41
7. CDP-DG(14:1(9Z)/18:1(11Z)) + Glycerol 3-phosphate => Cytidine monophosphate + PGP(14:1(9Z)/18:1(11Z)) + Hydrogen Ion; catalysed by CDP-diacylglycerol--glycerol-3-phosphate 3-phosphatidyltransferase (PGS1); EC 2.7.8.5
8. PGP(14:1(9Z)/18:1(11Z)) + Water => PG(14:1(9Z)/18:1(11Z)) + Phosphate; catalysed by Phosphatidylglycerophosphatase GEP4, mitochondrial (GEP4); EC 3.1.3.27
9. PG(14:1(9Z)/18:1(11Z)) + CDP-DG(16:0/16:0) => Cytidine monophosphate + CL(14:1(9Z)/18:1(11Z)/18:1(9Z)/22:1(11Z)) + Hydrogen Ion; catalysed by Cardiolipin synthase (CMP-forming) (CRD1); EC 2.7.8.41
10. CL(14:1(9Z)/18:1(11Z)/18:1(9Z)/22:1(11Z)) => CL(14:1(9Z)/18:1(11Z)/18:1(9Z)/22:1(11Z)) (the change is not specified)
11. CL(14:1(9Z)/18:1(11Z)/18:1(9Z)/22:1(11Z)) => 1-MLCL(0:0/16:0/16:0/16:0); catalysed by lipase Cldp1 (CENPK1137D_3078)
12. 1-MLCL(0:0/16:0/16:0/16:0) => 2-MLCL(16:0/16:0/16:0/0:0)
13. 2-MLCL(16:0/16:0/16:0/0:0) => 2-MLCL(16:0/16:0/16:0/0:0) (the change is not specified)
14. 2-MLCL(16:0/16:0/16:0/0:0) => CL(14:1(9Z)/18:1(11Z)/18:1(9Z)/22:1(11Z)); catalysed by transacylase Taz1p (CENPK1137D_1833)

References:
PMID 8196651, PMID 7961476, PMID 15210723, PMID 7476212, PMID 8789261, PMID 9169874, PMID 11544256, PMID 8196765, PMID 24374639, PMID 7608137, PMID 1332308, PMID 8972579, PMID 8203164

Pathway: Cardiolipin Biosynthesis CL(14:1(9Z)/18:1(11Z)/18:1(9Z)/22:1(11Z)) (SMP0010461, PW011319)